One subsystem of halo_metacycmodel_50 (Halo-GEM), a genome-scale metabolic model of an organism that the file does not name: 4 reactions and 8 genes.

1. acetyl-CoA C-acetyltransferase;acetoacetyl-CoA thiolase;acetyl-CoA acetyltransferase;acetoacetyl-CoA beta-ketothiolase, EC 2.3.1.9
   2 acetyl-CoA ⇌ acetoacetyl-CoA + CoA  (system)
   Genes: g2299 or g3280 or g3298

2. acetoacetyl-CoA reductase;3-hydroxybutyryl-CoA dehydrogenase, EC 1.1.1.36
   acetoacetyl-CoA + NADPH + H+ → (3R)-3-hydroxybutanoyl-CoA + NADP+  (system)
   Genes: g2384 or g3921
   Evidence: PMID 10099235

3. crotonyl-CoA hydratase, EC 4.2.1.55
   (3R)-3-hydroxybutanoyl-CoA → crotonyl-CoA + H2O  (system)
   Genes: g1639 or g1640

4. crotonyl-CoA carboxylase/reductase, EC 1.3.1.85
   CO2 + crotonyl-CoA + NADPH → (2S)-ethylmalonyl-CoA + NADP+  (system)
   Genes: g0814

Subsystem: ethylmalonyl-CoA pathway